Vitamin B6 metabolism - Streptococcus equi subsp. zooepidemicus CY
KEGG pathway sequ00750
Organism: Streptococcus equi subsp. zooepidemicus CY (Prokaryotes > Bacteria > Bacilli > Streptococcus)
Projected from a reference pathway through KEGG orthologs, so not all of it need apply to this organism.
Class: Metabolism > Metabolism of cofactors and vitamins

Reactions
* O-Phospho-4-hydroxy-L-threonine => 4-Hydroxy-L-threonine. O-Phospho-4-hydroxy-L-threonine + H2O <=> 4-Hydroxy-L-threonine + Orthophosphate (R05086, EC 4.2.3.1). Catalysed by threonine synthase: Q426_09085.
* Pyridoxal => Pyridoxal phosphate. ATP + Pyridoxal <=> ADP + Pyridoxal phosphate (R00174, EC 2.7.1.35). Catalysed by pyridoxine kinase: Q426_00015, Q426_04410.
* Pyridoxine => Pyridoxine phosphate. ATP + Pyridoxine <=> ADP + Pyridoxine phosphate (R01909, EC 2.7.1.35). Catalysed by pyridoxine kinase: Q426_00015, Q426_04410.
* Pyridoxamine => Pyridoxamine phosphate. ATP + Pyridoxamine <=> ADP + Pyridoxamine phosphate (R02493, EC 2.7.1.35). Catalysed by pyridoxine kinase: Q426_00015, Q426_04410.
